One subsystem of SRR9219983.asm1 (Gibbons-Lab/2021_microbiome_course_data), a genome-scale metabolic model of an organism or community that the file does not name: 12 reactions and 8 genes.
The model file names no subsystems; reactions are grouped by the subsystem or pathway that their identifiers have in BiGG, VMH, KEGG or MetaCyc, so a group may be only a fragment of its pathway.

- DGDP + H+ + Phosphoenolpyruvate → DGTP + Pyruvate in the cytosol. DGTP:pyruvate 2-O-phosphotransferase, cytosol (EC 2.7.1.40), encoded by k141_122_50. Rhea 30791, 30792; KEGG R01858; MetaNetX MNXR95613.
- ATP + Reduced FMN → DATP + FMN C17H19N4O9P + H2O in the cytosol. ANTDR, encoded by k141_167_59.
- ADP + ATP + 4 H+ → P1,P3-Bis(5-adenosyl) triphosphate + Diphosphate in the cytosol. AP3S, encoded by k141_167_97.
- H2O + P1,P3-Bis(5-adenosyl) triphosphate → ADP + AMP + 5 H+ in the cytosol. TPHAP, no gene assigned.
- ATP + Deoxyguanosine → ADP + DGMP + H+ in the cytosol. Deoxyguanosine kinase (EC 2.7.1.113, 2.7.1.145, 2.7.1.74), encoded by k141_211_22. Rhea 19201, 19202; KEGG R01967; MetaNetX MNXR97323.
- ATP + GTP + 6 H+ → AMP + PppGpp in the cytosol. GDPDPKE, encoded by k141_181_40 or k141_204_54.
- H2O + PppGpp → 8 H+ + Phosphate + Guanosine 3',5'-bis(diphosphate) in the cytosol. GDTPR, encoded by k141_181_40 or k141_86_30.
- H2O + PppGpp → GTP + 7 H+ + Diphosphate in the cytosol. PPGPPDPE, encoded by k141_204_54.
- ATP + IDP ⇌ ADP + ITP in the cytosol. Nucleoside diphosphate kinase  ATPIDP (EC 2.7.4.6), encoded by k141_178_52. Rhea 30347, 30348; KEGG R00722; MetaNetX MNXR101941.
- 2-Deoxy-D-ribose 1-phosphate + 2 H+ ⇌ 2-deoxy-alpha-D-ribose 1-phosphate in the cytosol. R1PI, no gene assigned.
- Reduced FMN + GTP → DGTP + FMN C17H19N4O9P + H2O in the cytosol. RNTR2_2, encoded by k141_167_59.
- DADP + H+ + Phosphoenolpyruvate → DATP + Pyruvate in the cytosol. DATP:pyruvate O2-phosphotransferase Purine metabolism EC:2.7.1.40, encoded by k141_122_50. Rhea 30727, 30728; KEGG R01138; MetaNetX MNXR97145.

Subsystem: Purine metabolism